# Cardiolipin Biosynthesis CL(a-13:0/15:0/i-18:0/i-18:0) (SMP0232249)

Organism: Homo sapiens
Category: Metabolite Pathway / Metabolic

## Summary
Cardiolipin (CL) is an important component of the inner mitochondrial membrane where it constitutes about 20% of the total lipid composition. It is essential for the optimal function of numerous enzymes that are involved in mitochondrial energy metabolism (Wikipedia). Cardiolipin biosynthesis occurs mainly in the mitochondria, but there also exists an alternative synthesis route for CDP-diacylglycerol that takes place in the endoplasmic reticulum. This second route may supplement this pathway. All membrane-localized enzymes are coloured dark green in the image. First, dihydroxyacetone phosphate (or glycerone phosphate) from glycolysis is used by the cytosolic enzyme glycerol-3-phosphate dehydrogenase [NAD(+)] to synthesize sn-glycerol 3-phosphate. Second, the mitochondrial outer membrane enzyme glycerol-3-phosphate acyltransferase esterifies an acyl-group to the sn-1 position of sn-glycerol 3-phosphate to form 1-acyl-sn-glycerol 3-phosphate (lysophosphatidic acid or LPA). Third, the enzyme 1-acyl-sn-glycerol-3-phosphate acyltransferase converts LPA into phosphatidic acid (PA or 1,2-diacyl-sn-glycerol 3-phosphate) by esterifying an acyl-group to the sn-2 position of the glycerol backbone. PA is then transferred to the inner mitochondrial membrane to continue cardiolipin synthesis. Fourth, magnesium-dependent phosphatidate cytidylyltransferase catalyzes the conversion of PA into CDP-diacylglycerol. Fifth, CDP-diacylglycerol--glycerol-3-phosphate 3-phosphatidyltransferase synthesizes phosphatidylglycerophosphate (PGP). Sixth, phosphatidylglycerophosphatase and protein-tyrosine phosphatase dephosphorylates PGP to form phosphatidylglycerol (PG). Last, cardiolipin synthase catalyzes the synthesis of cardiolipin by transferring a phosphatidyl group from a second CDP-diacylglycerol to PG. It requires a divalent metal cation cofactor.

## Proteins
Glycerol-3-phosphate dehydrogenase [NAD(+)], cytoplasmic (GPD1, P21695); 1-Acyl-sn-glycerol-3-phosphate acyltransferase epsilon (AGPAT5, Q9NUQ2); Phosphatidate cytidylyltransferase 2 (CDS2, O95674); CDP-diacylglycerol--glycerol-3-phosphate 3-phosphatidyltransferase, mitochondrial (PGS1, Q32NB8); Phosphatidylglycerophosphatase and protein-tyrosine phosphatase 1 (PTPMT1, Q8WUK0); Cardiolipin synthase (CRLS1, Q9UJA2); Glycerol-3-phosphate acyltransferase

## Genes in the diagram
GPAM

## Metabolites
Anteisotridecanoyl-CoA; CDP-DG(i-18:0/i-18:0); Coenzyme A; Cytidine monophosphate; Cytidine triphosphate; Dihydroxyacetone phosphate; Glycerol 3-phosphate; Hydrogen Ion; LysoPA(a-13:0/0:0); NAD; NADH; Pentadecanoyl-CoA; PG(16:0/16:0); Phosphate; Pyrophosphate; Water

## Reactions among these elements
1. Dihydroxyacetone phosphate + NADH => Glycerol 3-phosphate + NAD; catalysed by Glycerol-3-phosphate dehydrogenase [NAD(+)], cytoplasmic (GPD1)
2. Anteisotridecanoyl-CoA + Glycerol 3-phosphate => Coenzyme A + LysoPA(a-13:0/0:0); catalysed by Glycerol-3-phosphate acyltransferase (GPAM)

## References
PMID 16678169, PMID 21173190, PMID 22409430, PMID 16460752, PMID 24549054, PMID 7772607, PMID 14702039, PMID 17974005